testcomputeFluxSplitsData (opencobra/cobratoolbox): D-alanine metabolism
Organism: Homo sapiens
3 reactions and 3 genes.

- D-Alanine [cytosol] => D-Alanine [peroxisome]. D-Alanine Transport to Perixosome, no gene assigned.
- Oxygen + H2O + D-Alanine => Hydrogen Peroxide + Pyruvate + Ammonium in the peroxisome. D-Alanine Oxidase, Peroxisomal (EC 1.4.3.3), encoded by DAO. PMID 9153402.
- H+ [cytosol] + Pyruvate [cytosol] <=> H+ [peroxisome] + Pyruvate [peroxisome]. Pyruvate Peroxisomal Transport via Proton Symport, encoded by SLC16A1 or SLC16A7. PMID 12705896, 12739169, 9786900.

Genes: DAO, SLC16A1, SLC16A7